SRR9220660.asm1 (Gibbons-Lab/2021_microbiome_course_data), a genome-scale metabolic model of an organism or community that the file does not name: subsystems with one or two reactions
The model file names no subsystems; reactions are grouped by the subsystem or pathway that their identifiers have in BiGG, VMH, KEGG or MetaCyc, so a group may be only a fragment of its pathway.

Alternate Carbon
- H+ + L-Lactaldehyde + NADPH ⇌ 1,3-Propanediol + NADP+ in the cytosol. 1,3-propanediol dehydrogenase, encoded by k141_670_6.
- D-Mannose ⇌ D-Glucose in the cytosol. Manose epimerase, encoded by k141_777_9.

Pantothenate and CoA biosynthesis
- 2-Dehydropantoate ⇌ 3-Methyl-2-oxobutanoate + Formaldehyde in the cytosol. 2-dehydropantoate formaldehyde-lyase (3-methyl-2-oxobutanoate-forming) (EC 2.1.2.11, 4.1.2.12), encoded by k141_761_282.
- Beta-Alanine + ATP + (R)-Pantoate → AMP + H+ + (R)-Pantothenate + Diphosphate in the cytosol. Pantoate---beta-alanine ligase (EC 6.3.2.1), encoded by k141_761_281.

Ubiquinone and other terpenoid-quinone biosynthesis
- 2-Oxoglutarate + H+ + Isochorismate ⇌ 2-Succinyl-6-hydroxy-2,4-cyclohexadiene-1-carboxylate + CO2 + Pyruvate in the cytosol. 2 succinyl 6 hydroxy 2 4 cyclohexadiene 1 carboxylate synthase (EC 2.2.1.9, 2.5.1.64, 4.1.1.71, 4.1.3.-, 4.2.99.20), encoded by k141_700_208.
- All-trans-Heptaprenyl diphosphate + Isopentenyl diphosphate → All-trans-Octaprenyl diphosphate + Diphosphate in the cytosol. R05611, encoded by k141_670_171.

Alanine, aspartate and glutamate metabolism
- 2-Oxoglutarate + Beta-Alanine ⇌ L-Glutamate + Malonate semialdehyde in the cytosol. 3-Aminopropanoate 2-oxoglutarate aminotransferase, encoded by k141_463_337 or k141_93_43.

Aromatic Compounds Degradation, B Ketoadipate pathway
- 3-Oxoadipate + Succinyl-CoA → 3-Oxoadipyl-CoA + Succinate in the cytosol. 3-oxoadipate CoA-transferase (EC 2.8.3.6), encoded by k141_689_29 and k141_689_30.

Benzoate degradation
- CoA + 3-Oxoadipyl-CoA → Acetyl-CoA + Succinyl-CoA in the cytosol. 3-oxoadipyl-CoA thiolase (EC 2.3.1.16, 2.3.1.174), encoded by k141_463_156 or k141_839_6.

Urea cycle and metabolism of amino groups
- 4-Aminobutanal + H2O + NADP+ ⇌ 4-Aminobutanoate + 2 H+ + NADPH in the cytosol. 4-Aminobutyraldehyde:NAD+ oxidoreductase (EC 1.2.1.3), encoded by k141_703_135 or k141_831_44.

Cofactor and Prosthetic Group Biosynthesis, Thiamine Metabolism
- 4-Hydroxy-benzyl alcohol + NAD+ ⇌ 4-Hydroxybenzaldehyde + H+ + NADH in the cytosol. 4 hydroxy benzyl alcohol dehydrogenase, no gene assigned.

PHB byosynthesis
- Acetoacetyl-CoA + H+ + NADPH ⇌ (R)-3-Hydroxybutyryl-CoA + NADP+ in the cytosol. Acetoacetyl CoA reductase (EC 1.1.1.36), encoded by k141_170_40.

Aminosugars metabolism
- N-Acetyl-D-glucosamine 6-phosphate ⇌ N-Acetyl-D-glucosamine 1-phosphate in the cytosol. Phosphoacetylglucosamine mutase (EC 5.4.2.3), encoded by k141_670_160.

Amino acid metabolism: Valine, Leucine and Isoleucine biosynthesis
- 2-(alpha-Hydroxyethyl)thiamine diphosphate + Pyruvate → (S)-2-Acetolactate + Thiamine diphosphate in the cytosol. Acetolactate synthase (step 2), encoded by k141_761_227 or k141_761_228 or k141_761_261.

Alternate Carbon, Butanediol Metabolism
- R Acetoin + CoA + NAD+ → Acetaldehyde + Acetyl-CoA + H+ + NADH in the cytosol. Acetoin dehydrogenase, encoded by k141_242_115 or k141_761_263.

Vitamins & Cofactor Biosynthesis
- Adenosyl cobinamide + H2O ⇌ Adenosyl-cobyric acid + 1-Aminopropan-2-ol in the cytosol. MNXR85327 (EC 3.5.1.90), no gene assigned.

Thiamine metabolism
- 5-amino-1-(5-phospho-D-ribosyl)imidazole + 2 H+ → 4-Amino-5-hydroxymethyl-2-methylpyrimidine + Glycolaldehyde + Phosphate in the cytosol. 4 amino 5 hydroxymethyl 2 methylpyrimidine synthetase, encoded by k141_7_13.
- L-Cysteine + 1-deoxy-D-xylulose + Oxidized ferredoxin + L-Tyrosine → 4-Hydroxy-benzyl alcohol + 4-Methyl-5-(2-hydroxyethyl)-thiazole + CO2 + Reduced ferredoxin + H2O + 2 H+ + Ammonium + Pyruvate in the cytosol. Thiazole synthesis from xylulose, encoded by k141_7_17.

Coenzymes and prosthetic groups
- 5-amino-1-(5-phospho-D-ribosyl)imidazole + H2O → 4-Amino-5-hydroxymethyl-2-methylpyrimidine + Glycolaldehyde + 0.5 O2 + Phosphate in the cytosol. 4 amino 5 hydroxymethyl 2 methylpyrimidine synthetase, encoded by k141_7_13.
- Dethiobiotin + 2 Sulfur → Biotin + Hydrogen sulfide in the cytosol. Biotin synthase (EC 2.8.1.6), encoded by k141_242_31.

IMP Biosynthesis
- 5-amino-1-(5-phospho-D-ribosyl)imidazole + CO2 ⇌ 5-amino-1-(5-phospho-D-ribosyl)imidazole-4-carboxylate + H+ in the cytosol. Phosphoribosylaminoimidazole carboxylase (EC 4.1.1.21), encoded by k141_470_12 or (k141_470_11 and k141_470_12).

Stickland Reaction
- (S)-3-Methyl-2-oxopentanoate + L-Glutamate ⇌ 2-Oxoglutarate + L-Isoleucine in the cytosol. Branched-chain-amino-acid transaminase, encoded by k141_839_75.
- 2-Oxoglutarate + D-Alanine ⇌ D-Glutamate + Pyruvate in the cytosol. D-alanine transaminase (EC 2.6.1.21), encoded by k141_700_127 or k141_839_75.

Ubiquinone Biosynthesis
- 2-Demethylmenaquinone 8 + S-Adenosyl-L-methionine + H+ → S-Adenosyl-L-homocysteine + Menaquinol 8 in the cytosol. S-adenosylmethione:2-demthylmenaquinone methyltransferase (menaquinone 8), encoded by k141_839_16.

beta-Alanine metabolism
- L-Carnosine + H2O → Beta-Alanine + L-Histidine in the cytosol. Nalpha-(beta-alanyl)-L-histidine hydrolase IR, encoded by k141_1074_54.
- Beta-Alanine + Pyruvate ⇌ L-Alanine + Malonate semialdehyde in the cytosol. B alanine pyruvate aminotransferase (EC 2.6.1.18), encoded by k141_242_32.

Cofactor and Prosthetic Group Biosynthesis, Pantothenate and CoA Biosynthesis
- ATP + H+ + Pantetheine 4'-phosphate → Dephospho-CoA + Diphosphate in the cytosol. ATP:pantetheine-4'-phosphate adenylyltransferase (EC 2.7.7.3), encoded by k141_658_24.

Urea cycle/amino group metabolism
- L-Arginine + H2O → Ornithine + Urea in the cytosol. Arginase (EC 3.5.3.1), encoded by k141_463_40.

ARG transport
- L-Arginine [extracellular space] + Ornithine [cytosol] ⇌ L-Arginine [cytosol] + Ornithine [extracellular space]. Arginine/ornithine antiporter, encoded by k141_74_8.

Alternate Carbon and Nitrogen source, Ectoine Metabolism
- L-2,4-Diaminobutanoate + 2-Oxoglutarate + H+ ⇌ L-Aspartate 4-semialdehyde + L-Glutamate in the cytosol. DABA aminotransferase, encoded by k141_93_43.
- L-Aspartate 4-semialdehyde + H2O + NADP+ → L-Aspartate + 2 H+ + NADPH in the cytosol. L aspartate semialdehyde dehydrogenase  NADP, encoded by k141_463_338.

ROS Detoxification
- 2 Hydrogen peroxide → 2 H2O + O2 in the cytosol. Catalase (EC 1.11.1.21, 1.11.1.6), encoded by k141_703_121 or k141_777_113.
- 2 H+ + 2 Superoxide anion → Hydrogen peroxide + O2 in the cytosol. Superoxide dismutase (EC 1.15.1.1), encoded by k141_703_46 or k141_777_37.

Glycerolipid Synthesis
- CDP-Diacylglycerol Hp specific + H2O → CMP + 2 H+ + Phosphatidic acid Hp specific in the cytosol. CDAPPA HP (EC 3.6.1.26), encoded by k141_777_85.
- CTP + H+ + Phosphatidic acid Hp specific ⇌ CDP-Diacylglycerol Hp specific + Diphosphate in the cytosol. DASYN HP (EC 2.7.7.41), encoded by k141_761_320.

Other Amino Acid Metabolism
- Choline + NAD+ → Betaine aldehyde + H+ + NADH in the cytosol. Choline dehydrogenase (EC 1.1.1.1), encoded by k141_391_198 or k141_831_45 or k141_85_20.
- H+ + Ammonium hydroxide ⇌ H2O + Ammonium in the cytosol. NH4OH dissociation, no gene assigned.

Carbon metabolism
- Carbon monoxide + 2 Oxidized ferredoxin + H2O ⇌ CO2 + 2 Reduced ferredoxin + 2 H+ in the cytosol. MNXR26399, encoded by k141_463_117 and k141_463_119.

Sulfite metabolism
- Hydrogen cyanide + Thiosulfate → H+ + Sulfite + Thiocyanate in the cytosol. Cyanide sulfurtransferase (EC 2.8.1.1), encoded by k141_10_74 or k141_250_132 or k141_463_331 or k141_703_146.
- Mercaptopyruvate + Sulfite → Pyruvate + Thiosulfate in the cytosol. 3-Mercaptopyruvate:Cyanide Sulfurtransferase, encoded by k141_703_146.

UTP/CTP de novo Synthesis
- (S)-Dihydroorotate + Menaquinone 6 → Menaquinol 6 + Orotate in the cytosol. DHORD3 (EC 1.3.3.1), encoded by k141_152_122.

Alternate Carbon, Ascorbate and Aldarate Metabolism
- 2,5-diketo-D-gluconate + H+ + NADPH → 2-Dehydro-D-gluconate + NADP+ in the cytosol. 2 5 diketo D gluconate reductase, encoded by k141_706_28.

Methionine Salvage
- 2,3-diketo-5-methylthio-1-phosphopentane + H2O → 1,2-Dihydroxy-5-(methylthio)pent-1-en-3-one + Phosphate in the cytosol. Enolase-phosphatase E1 (EC 3.1.3.77), no gene assigned.

Methane metabolism
- Formate + NAD+ → CO2 + NADH in the cytosol. Formate dehydrogenase (EC 1.2.1.2), encoded by k141_391_197 or k141_473_57 or k141_700_21 or k141_74_25 or k141_949_80 or (k141_473_57 and k141_777_27) or (k141_777_22 and k141_777_23 and k141_777_24 and k141_777_25).

Photosynthesis
- 2 Reduced ferredoxin + H+ + NADP+ ⇌ 2 Oxidized ferredoxin + NADPH in the cytosol. Ferredoxin---NADP+ reductase (EC 1.18.1.2), encoded by k141_242_117 or (k141_152_120 and k141_242_117).

Cholesterol metabolism
- Farnesyl diphosphate + Isopentenyl diphosphate → Geranylgeranyl diphosphate + Diphosphate in the cytosol. Farnesyltranstransferase (EC 2.5.1.29), encoded by k141_391_91 or k141_670_171 or k141_761_319.

Putative Transporters
- D-Glucarate [extracellular space] + H+ [extracellular space] → D-Glucarate [cytosol] + H+ [cytosol]. D-glucarate transport via proton symport, reversible, encoded by k141_463_209.
- 4-Aminobutanoate [cytosol] + L-Glutamate [extracellular space] ⇌ 4-Aminobutanoate [extracellular space] + L-Glutamate [cytosol]. 4-aminobutyrate/glutamate antiport, encoded by k141_545_32.

Glucan Metabolism
- Beta-1,3/1,4-glucan (Barley, n=4, Glc beta1->3,4 Glc) + 3 H2O → 4 D-Glucose in the cytosol. Glucan hydrolysis by beta-1,4- and beta-1,3 glucosidase, encoded by k141_689_117.
- Beta-1,3/1,4-glucan (Barley, n=6, Glc beta1->3,4 Glc) + 5 H2O → 6 D-Glucose in the cytosol. Glucan hydrolysis by beta-1,4- and beta-1,3 glucosidase, encoded by k141_689_117.

Calvin cycle/Pentose phosphate pathway
- (R)-S-Lactoylglutathione ⇌ Reduced glutathione + Methylglyoxal in the cytosol. Glyoxalase I; Ni-dependent (EC 4.4.1.5), encoded by k141_703_41.

Hydrogen production
- H+ + NADPH ⇌ Hydrogen + NADP+ in the cytosol. Bidirectional [NiFe] Hydrogenase (EC 1.12.1.3, 1.12.1.5), encoded by k141_152_95 and k141_700_192.

Phenylacetyl-CoA pathway
- (3S)-3-Hydroxyadipyl-CoA → Hydrogen + 3-Oxoadipyl-CoA in the cytosol. 3-hydroxyadipyl-CoA dehydrogenase, encoded by k141_463_65.

Teichoic acid biosynthesis
- All trans Hexaprenyl diphosphate + Isopentenyl diphosphate → All-trans-Heptaprenyl diphosphate + Diphosphate in the cytosol. Trans-hexaprenyltranstransferase (EC 2.5.1.-), encoded by k141_670_171.

Tyrosine metabolism
- 2-Hydroxyhepta-2-4-dienedioate ⇌ 2-Oxohept-3-ene-1,7-dioate in the cytosol. 2-hydroxyhepta-2,4-diene-1,7-dioate isomerase, encoded by k141_761_98.
- 2-Oxohept-3-ene-1,7-dioate + H2O → 2,4-Dihydroxyhept-2-enedioate in the cytosol. 2-oxo-hept-3-ene-1,7-dioate hydratase (EC 4.2.1.-), encoded by k141_761_94.

Citrate cycle (TCA cycle)
- Isocitrate + NAD+ ⇌ 2-Oxoglutarate + CO2 + NADH in the cytosol. Isocitrate dehydrogenase (NAD) (EC 1.1.1.286, 1.1.1.41), encoded by k141_105_14.

Fatty acid elongation
- Acetyl-CoA + 20 H+ + 7 Malonyl CoA + 14 NADPH → 7 CO2 + 8 CoA + 6 H2O + Hexadecanoate (n-C16:0) + 14 NADP+ in the cytosol. B-ketoacyl synthetase (palmitate, n-C16:0) (EC 2.3.1.41, 2.3.1.85), encoded by k141_703_367 or (k141_704_1 and k141_704_5) or (k141_704_1 and k141_704_3 and k141_704_4 and k141_93_57) or (k141_703_8 and k141_704_1 and k141_704_3 and k141_704_4 and k141_704_5 and k141_761_325).

Laminarine Metabolism
- H2O + Laminaribiose → 2 D-Glucose in the cytosol. Laminaribiase, encoded by k141_689_117.

Membrane Metabolism
- ATP + (R)-3-Hydroxybutanoate + 2 L-Lysine + 2 NADP+ + 3.5 O2 + Octanoyl-CoA (n-C8:0CoA) + Salicylate + L-Serine → ADP + Carboxymycobactin T (R=8 carbon, final carbon is carboxyl group) + CO2 + CoA + 5 H2O + 2 H+ + 2 NADPH + Phosphate in the cytosol. MCBTS3, encoded by k141_242_203 and k141_703_366 and k141_703_367 and k141_703_370.

Cofactor and Prosthetic Group Biosynthesis, Terpenoid backbone biosynthesis
- 2-C-methyl-D-erythritol 4-phosphate + CTP + H+ → 4-(cytidine 5'-diphospho)-2-C-methyl-D-erythritol + Diphosphate in the cytosol. 2-C-methyl-D-erythritol 4-phosphate cytidylyltransferase, encoded by k141_463_252.

Inositol phosphate metabolism
- D-Glucose 6-phosphate → 1D-myo-Inositol 1-phosphate in the cytosol. Myo Inositol 1 phosphate synthase (EC 5.5.1.4), encoded by k141_700_116.

1 2 Propanediol Catabolism
- CoA + NAD+ + Propanal → H+ + NADH + Propanoyl-CoA in the cytosol. Methylmalonate-semialdehyde dehydrogenase (propanol) (EC 1.2.1.87), encoded by k141_391_156 or k141_700_54.

Inositol Metabolism
- CoA + Malonate semialdehyde + NAD+ → Acetyl-CoA + CO2 + NADH in the cytosol. Methylmalonate-semialdehyde dehydrogenase (malonic semialdehyde) (EC 1.2.1.18, 1.2.1.27), encoded by k141_700_54.

Mannitol Metabolism
- D-Mannitol + NAD+ → D-Fructose + H+ + NADH in the cytosol. Mannitol dehydrogenase (fructose) (EC 1.1.1.11, 1.1.1.67), encoded by k141_761_104.
- D-Mannitol + NAD+ ⇌ H+ + D-Mannose + NADH in the cytosol. Mannitol dehydrogenase (EC 1.1.1.255), encoded by k141_761_104.

Cofactor biosynthesis: Folate biosynthesis
- 2 H+ + 5,10-Methylenetetrahydrofolate + NADPH → 5-Methyltetrahydrofolate + NADP+ in the cytosol. 5, 10 methylenetetrahydrofolate reductase NADPH (EC 1.5.1.20), encoded by k141_949_147.

Nitrite metabolism
- Reduced ferredoxin + 2 H+ + Nitrate → Oxidized ferredoxin + H2O + Nitrite in the cytosol. NAR_syn_2, encoded by k141_74_25.
- Nitrate + Reduced thioredoxin → H2O + Nitrite + Oxidized thioredoxin in the cytosol. NTRARz, encoded by k141_242_183.

Other
- H+ + Ammonia ⇌ Ammonium in the cytosol. Ammomnium proton dissociation, spontaneous (no gene).

NO3 transport
- Nitrate [extracellular space] ⇌ Nitrate [cytosol]. Nitrate transport, extracellular, encoded by k141_689_2 or k141_761_92.

Biomass and maintenance functions
- ATP + H2O → ADP + H+ + Phosphate in the cytosol. Nucleoside-triphosphatase (ATP) (EC 3.6.1.15, 3.6.1.3, 3.6.1.5, 3.6.1.8, 3.6.3.1, 3.6.3.10, 3.6.3.11, 3.6.3.12, 3.6.3.14, 3.6.3.15, 3.6.3.16, 3.6.3.17, 3.6.3.18, 3.6.3.19, 3.6.3.2, 3.6.3.20, 3.6.3.21, 3.6.3.22, 3.6.3.23, 3.6.3.24, 3.6.3.25, 3.6.3.26, 3.6.3.27, 3.6.3.28, 3.6.3.29, 3.6.3.3, 3.6.3.30, 3.6.3.31, 3.6.3.32, 3.6.3.33, 3.6.3.34, 3.6.3.35, 3.6.3.36, 3.6.3.37, 3.6.3.38, 3.6.3.39, 3.6.3.4, 3.6.3.40, 3.6.3.41, 3.6.3.42, 3.6.3.43, 3.6.3.44, 3.6.3.46, 3.6.3.47, 3.6.3.48, 3.6.3.49, 3.6.3.5, 3.6.3.50, 3.6.3.51, 3.6.3.52, 3.6.3.53, 3.6.3.54, 3.6.3.6, 3.6.3.7, 3.6.3.8, 3.6.3.9, 3.6.4.1, 3.6.4.10, 3.6.4.11, 3.6.4.12, 3.6.4.13, 3.6.4.2, 3.6.4.3, 3.6.4.4, 3.6.4.5, 3.6.4.6, 3.6.4.7, 3.6.4.8, 3.6.4.9), encoded by k141_242_140 or k141_949_2.
- ATP + H2O → ADP + H+ + Phosphate in the cytosol. ATP maintenance requirement (EC 3.6.1.15, 3.6.1.3, 3.6.1.5), no gene assigned.

Tryptophan metabolism
- 2 Oxoadipate + CoA + NAD+ → CO2 + Glutaryl-CoA mitochondria + NADH in the cytosol. ODH2E, encoded by k141_242_83.
- 2-Oxoglutarate + L-Tryptophan ⇌ L-Glutamate + Indolepyruvate in the cytosol. Tryptophan transaminase (EC 2.6.1.27), encoded by k141_242_188 or k141_700_110 or k141_700_185 or k141_949_106.

Porphyrin and chlorophyll metabolism
- Dihydrosirohydrochlorin + NADP+ → H+ + NADPH + Sirohydrochlorin in the cytosol. PC2DHG, encoded by k141_250_183.

Gluconeogenesis
- H+ + Lipoamide + Pyruvate → S-Acetyldihydrolipoamide + CO2 in the cytosol. Pyruvate dehydrogenase (lipoamide) (EC 1.2.4.1), encoded by k141_761_261 or (k141_242_82 and k141_761_261) or (k141_242_82 and k141_391_204 and k141_761_261).
- S-Acetyldihydrolipoamide + CoA ⇌ Acetyl-CoA + Dihydrolipoamide in the cytosol. Pyruvate dehydrogenase (dihydrolipoamide) reversible (EC 2.3.1.12, 2.3.1.168), encoded by k141_242_82 or k141_761_262.

Phenylalanine metabolism
- H2O + O2 + Phenethylamine → Hydrogen peroxide + Ammonium + Phenylacetaldehyde in the cytosol. Phenethylamine oxidase (EC 1.4.3.21, 1.4.3.22, 1.4.3.4, 1.4.3.6), no gene assigned.
- FAD + H2O + D-phenylalanine + 2 H+ → FADH2 + Ammonium + Phenylpyruvate in the cytosol. D Amino acid dehydrogenase  phe D, encoded by k141_560_36.

Aromatic Compounds Degradation, Phenylacetyl CoA Catabolom
- H2O + Phenethylamine + Pyrroloquinoline-quinone → Ammonium + Phenylacetaldehyde + Reduced pyrroloquinoline-quinone in the periplasm. Phenethylamine pqq  oxidoreductase  deaminating, no gene assigned.

Pyruvate metabolism/TCA Reactions
- Bicarbonate + Phosphoenolpyruvate → Oxaloacetate + Phosphate in the cytosol. Phosphoenolpyruvate carboxylase, encoded by k141_777_126.

Glyoxylate Biosynthesis
- L 1 Pyrroline 3 hydroxy 5 carboxylate + H2O + H+ ⇌ L 4 Hydroxyglutamate semialdehyde in the cytosol. PHCHGS, no gene assigned.

Aromatic Compounds Degradation, Homogentisate pathway
- O2 + L-Phenylalanine + Tetrahydromonapterin → Dihydromonapterin + H2O + L-Tyrosine in the cytosol. L Phenylalanine tetrahydrobiopterinoxygen oxidoreductase  Tetrahydromonapterin, no gene assigned.

Phosphonate and phosphate metabolism
- H2O + NAD+ + Phosphonate ⇌ 3 H+ + NADH + Phosphate in the cytosol. PHNO, encoded by k141_949_64 or k141_949_65.

CoA Biosynthesis
- D-4'-Phosphopantothenate + ATP + L-Cysteine → N-((R)-4-Phosphopantothenoyl)-L-cysteine + AMP + H+ + Diphosphate in the cytosol. 4'-Phosphopantothenate:L-cysteine ligase (EC 6.3.2.5), encoded by k141_658_19.

Amino acid metabolism: Proline and Arginine metabolism
- 2-Oxoglutarate + O2 + L-Proline → Trans 4 Hydroxy L proline + CO2 + Succinate in the cytosol. Prolyl 4-hydroxylase (EC 1.14.11.2), no gene assigned.

Translation
- Alpha-D-Ribose 5-phosphate + Uracil → H2O + Pseudouridine 5 phosphate in the cytosol. Pseudouridylate synthase, encoded by k141_329_14 or k141_704_10.

Vitamin B6 metabolism
- O2 + Pyridoxine → Hydrogen peroxide + Pyridoxal in the cytosol. Pyridoxine oxidase (EC 1.1.3.12, 1.4.3.5), encoded by k141_391_198.
- H+ + NADPH + Pyridoxal → NADP+ + Pyridoxine in the cytosol. Pyridoxine:NADP+ 4-oxidoreductase (EC 1.1.1.65), encoded by k141_391_93 or k141_511_1.

Raffinose Metabolism
- H2O + Raffinose → D-Fructose + Melibiose in the cytosol. Raffinose hydrolyzing enzyme (EC 3.2.1.26), encoded by k141_700_126.

siderophore biosynthesis
- Isochorismate → Pyruvate + Salicylate in the cytosol. Salicylate synthase (EC 4.2.99.21), encoded by k141_703_361.

superoxide radicals degradation
- 2 H+ + 2 Superoxide anion → Hydrogen peroxide + O2 in the periplasm. Superoxide dismutase (EC 1.15.1.1), encoded by k141_703_36.

FUM transport
- Fumarate [extracellular space] + Succinate [cytosol] ⇌ Fumarate [cytosol] + Succinate [extracellular space]. Succinate:fumarate antiporter, encoded by k141_949_25.

Sulfur Cysteine and methionine metabolism
- 6 Reduced ferredoxin + 8 H+ + Sulfite → 6 Oxidized ferredoxin + 3 H2O + Hydrogen sulfide in the cytosol. Ferredoxin-sulfite reductase (EC 1.8.7.1), encoded by k141_463_235.

Aminosugar metabolism
- H2O + UDP-N-acetyl-D-glucosamine ⇌ N-Acetyl-D-mannosamine + H+ + UDP in the cytosol. UDP-N-acetyl-D-glucosamine 2-epimerase (Hydrolysis) (EC 3.2.1.183, 5.1.3.14, 5.1.3.7), encoded by k141_839_59 or k141_839_61.
- UDP-N-acetyl-D-glucosamine ⇌ UDP-N-acetyl-D-galactosamine in the cytosol. UDP-N-acetylglucosamine 4-epimerase (EC 5.1.3.2, 5.1.3.7), encoded by k141_242_47 or k141_600_22 or k141_839_59.

UREA CYCLE
- H2O + 2 H+ + Urea → CO2 + 2 Ammonium in the cytosol. Urease (EC 3.5.1.5), encoded by k141_463_273.